# Nonribosomal peptide structures - Aureimonas sp. AU20
KEGG pathway aua01054
Organism: Aureimonas sp. AU20 (Prokaryotes > Bacteria > Alphaproteobacteria > Aureimonas)
Genes are placed on KEGG's reference pathway by orthology. The organism may not use every step.
Class: Metabolism > Metabolism of terpenoids and polyketides

Genes:
- M673_00805: hypothetical protein [K01779; EC 5.1.1.13]
- M673_02050: hypothetical protein [K01779; EC 5.1.1.13]
